SRR9220721.asm1 (Gibbons-Lab/2021_microbiome_course_data): Nucleotides and nucleic acids
Organism: an organism or community that the file does not name
5 reactions and 5 genes.
The model file names no subsystems; reactions are grouped by the subsystem or pathway that their identifiers have in BiGG, VMH, KEGG or MetaCyc, so a group may be only a fragment of its pathway.

1. 3  nucleotidase  guanosine 3  phosphate, EC 3.1.3.6
   Guanosine 3 phosphate + H2O <=> Guanosine + Phosphate  (cytosol)
   Genes: k141_111_55

2. Deoxycytidine kinase, EC 2.7.1.145, 2.7.1.213, 2.7.1.74
   ATP + Deoxycytidine => ADP + DCMP + H+  (cytosol)
   Genes: k141_206_184

3. Phosphoribosylformylglycinamidine synthase, EC 6.3.5.3
   ATP + N2-Formyl-N1-(5-phospho-D-ribosyl)glycinamide + L-Glutamine + H2O => ADP + 2-(Formamido)-N1-(5-phospho-D-ribosyl)acetamidine + L-Glutamate + 2 H+ + Phosphate  (cytosol)
   Genes: k141_2_109

4. Phosphoribosylaminoimidazole synthetase, EC 6.3.3.1
   ATP + 2-(Formamido)-N1-(5-phospho-D-ribosyl)acetamidine => ADP + 5-amino-1-(5-phospho-D-ribosyl)imidazole + H+ + Phosphate  (cytosol)
   Genes: k141_160_9

5. Uricase, EC 1.7.3.3
   2 H2O + O2 + Urate => Allantoin + CO2 + Hydrogen peroxide  (cytosol)
   Genes: k141_149_36